A KEGG organism pathway
Organism: Alteromonas mediterranea U4 (Prokaryotes > Bacteria > other Gammaproteobacteria > Alteromonas)
Genes are placed on KEGG's reference pathway by orthology. The organism may not use every step.

## Reaction sequence 1
(1) UMP <=> UDP. ATP + UMP <=> ADP + UDP (R00158, EC 2.7.4.22). Catalysed by uridylate kinase: pyrH (I607_04605).
(2) UDP <=> UTP. ATP + UDP <=> ADP + UTP (R00156, EC 2.7.4.6). Catalysed by nucleoside-diphosphate kinase: I607_13000.
(3) UTP => CTP. ATP + UTP + Ammonia <=> ADP + Orthophosphate + CTP (R00571, EC 6.3.4.2). Catalysed by CTP synthase: pyrG (I607_04350). Alternatively: ATP + UTP + L-Glutamine + H2O <=> ADP + Orthophosphate + CTP + L-Glutamate (R00573, EC 6.3.4.2). Catalysed by CTP synthase: pyrG.
(4) CTP <=> CDP. ATP + CDP <=> ADP + CTP (R00570, EC 2.7.4.6). Catalysed by nucleoside-diphosphate kinase: I607_13000.

## Reaction sequence 2
(1) ADP => dADP. dADP + Thioredoxin disulfide + H2O <=> Thioredoxin + ADP (R02017, EC 1.17.4.1). Catalysed by ribonucleoside-diphosphate reductase alpha chain: I607_10495; ribonucleoside-diphosphate reductase beta chain: nrdB (I607_10500).
(2) dADP => dATP. ATP + dADP <=> ADP + dATP (R01137, EC 2.7.4.6). Catalysed by nucleoside-diphosphate kinase: I607_13000.
(3) New starting compound: GDP => dGDP. dGDP + Thioredoxin disulfide + H2O <=> GDP + Thioredoxin (R02019, EC 1.17.4.1). Catalysed by ribonucleoside-diphosphate reductase alpha chain: I607_10495; ribonucleoside-diphosphate reductase beta chain: nrdB.
(4) dGDP => dGTP. ATP + dGDP <=> ADP + dGTP (R01857, EC 2.7.4.6). Catalysed by nucleoside-diphosphate kinase: I607_13000.
(5) New starting compound: CDP => dCDP. dCDP + Thioredoxin disulfide + H2O <=> Thioredoxin + CDP (R02024, EC 1.17.4.1). Catalysed by ribonucleoside-diphosphate reductase alpha chain: I607_10495; ribonucleoside-diphosphate reductase beta chain: nrdB.
(6) dCDP <=> dCTP. ATP + dCDP <=> ADP + dCTP (R02326, EC 2.7.4.6). Catalysed by nucleoside-diphosphate kinase: I607_13000.
(7) New starting compound: UDP => dUDP. dUDP + Thioredoxin disulfide + H2O <=> Thioredoxin + UDP (R02018, EC 1.17.4.1). Catalysed by ribonucleoside-diphosphate reductase alpha chain: I607_10495; ribonucleoside-diphosphate reductase beta chain: nrdB.
(8) dUDP <=> dUTP. ATP + dUDP <=> ADP + dUTP (R02331, EC 2.7.4.6). Catalysed by nucleoside-diphosphate kinase: I607_13000.

## Reaction sequence 3
(1) Uracil => (Z)-3-Ureidoacrylate peracid. Uracil + Reduced FMN + Oxygen <=> (Z)-3-Ureidoacrylate peracid + FMN (R09936, EC 1.14.99.46). Catalysed by pyrimidine oxygenase: I607_16325; flavin reductase: I607_16300.
(2) (Z)-3-Ureidoacrylate peracid => (Z)-3-Peroxyaminoacrylate. (Z)-3-Ureidoacrylate peracid + H2O <=> (Z)-3-Peroxyaminoacrylate + Carbamate (R09947, EC 3.5.1.110). Catalysed by ureidoacrylate peracid hydrolase: I607_16320.
(3) (Z)-3-Peroxyaminoacrylate <=> Aminoacrylate (R09982). Catalysed by aminoacrylate peracid reductase: I607_16315.
(4) Aminoacrylate => 3-Oxopropanoate. Aminoacrylate + H2O <=> 3-Oxopropanoate + Ammonia (R09983, EC 3.5.1.-). Catalysed by aminoacrylate hydrolase: I607_16310.
(5) 3-Oxopropanoate => 3-Hydroxypropanoate. 3-Hydroxypropanoate + NADP+ <=> 3-Oxopropanoate + NADPH + H+ (R09289, EC 1.1.1.-). Catalysed by 3-hydroxypropanoate dehydrogenase: I607_16305.

## Reaction sequence 4
(1) L-Glutamine => Carbamoyl phosphate. 2 ATP + L-Glutamine + HCO3- + H2O <=> 2 ADP + Orthophosphate + L-Glutamate + Carbamoyl phosphate (R00575, EC 6.3.5.5). Catalysed by carbamoyl-phosphate synthase large subunit: carB (I607_06765); carbamoyl-phosphate synthase small subunit: I607_06760.
(2) Carbamoyl phosphate => N-Carbamoyl-L-aspartate. Carbamoyl phosphate + L-Aspartate <=> Orthophosphate + N-Carbamoyl-L-aspartate (R01397, EC 2.1.3.2). Catalysed by aspartate carbamoyltransferase catalytic subunit: I607_02155.
(3) N-Carbamoyl-L-aspartate <=> (S)-Dihydroorotate. (S)-Dihydroorotate + H2O <=> N-Carbamoyl-L-aspartate (R01993, EC 3.5.2.3). Catalysed by dihydroorotase: I607_17560.
(4) (S)-Dihydroorotate <=> Orotate. (S)-Dihydroorotate + Quinone <=> Orotate + Hydroquinone (R01868, EC 1.3.5.2). Catalysed by dihydroorotate dehydrogenase: I607_09740.
(5) Orotate + 5-Phospho-alpha-D-ribose 1-diphosphate <=> Orotidine 5'-phosphate. Orotidine 5'-phosphate + Diphosphate <=> Orotate + 5-Phospho-alpha-D-ribose 1-diphosphate (R01870, EC 2.4.2.10). Catalysed by orotate phosphoribosyltransferase: pyrE (I607_18950).
(6) Orotidine 5'-phosphate => UMP. Orotidine 5'-phosphate <=> UMP + CO2 (R00965, EC 4.1.1.23). Catalysed by orotidine-5'-phosphate decarboxylase: I607_10440.

## Reaction sequence 5 (genes listed for only part of it)
(1) UDP => dUDP. Reaction R02018 (I607_10495, nrdB), as in step 7 of reaction sequence 2.
(2) dUDP <=> dUTP. Reaction R02331 (I607_13000), as in step 8 of reaction sequence 2.
(3) dUTP => dUMP. Reaction R02100. No gene is listed for this step.
(4) dUMP => dTMP. dUMP + 5,10-Methylenetetrahydrofolate <=> Dihydrofolate + dTMP (R02101, EC 2.1.1.45). Catalysed by thymidylate synthase: I607_02975.
(5) dTMP => dTDP. ATP + dTMP <=> ADP + dTDP (R02094, EC 2.7.4.9). Catalysed by dTMP kinase: tmk (I607_08040).
(6) dTDP <=> dTTP. ATP + dTDP <=> ADP + dTTP (R02093, EC 2.7.4.6). Catalysed by nucleoside-diphosphate kinase: I607_13000.

## Further reactions
- Uracil => UMP. UMP + Diphosphate <=> Uracil + 5-Phospho-alpha-D-ribose 1-diphosphate (R00966, EC 2.4.2.9). Catalysed by uracil phosphoribosyltransferase: I607_13490.
- Uridine => UMP. ATP + Uridine <=> ADP + UMP (R00964, EC 2.7.1.48). Catalysed by uridine kinase: I607_16470.
- UMP => Uracil. UMP + H2O <=> Uracil + D-Ribose 5-phosphate (R12955, EC 3.2.2.10). Catalysed by pyrimidine/purine-5'-nucleotide nucleosidase: I607_04520.
- Uridine => UMP. UTP + Uridine <=> UDP + UMP (R00967). Catalysed by uridine kinase: I607_16470.
- Uridine => UMP. GTP + Uridine <=> GDP + UMP (R00968, EC 2.7.1.48). Catalysed by uridine kinase: I607_16470.
- Uridine => UMP. ITP + Uridine <=> IDP + UMP (R00970). Catalysed by uridine kinase: I607_16470.
- Uridine <=> Uracil. Uridine + Orthophosphate <=> Uracil + alpha-D-Ribose 1-phosphate (R01876, EC 2.4.2.2). Catalysed by purine/pyrimidine-nucleoside phosphorylase: I607_05205.
- Uridine => UMP. dGTP + Uridine <=> dGDP + UMP (R01880). Catalysed by uridine kinase: I607_16470.
- Uridine => UMP. dTTP + Uridine <=> dTDP + UMP (R02097). Catalysed by uridine kinase: I607_16470.
- Uridine => UMP. dCTP + Uridine <=> dCDP + UMP (R02327). Catalysed by uridine kinase: I607_16470.
- Uridine => UMP. dUTP + Uridine <=> dUDP + UMP (R02332). Catalysed by uridine kinase: I607_16470.
- dUMP => dUDP. ATP + dUMP <=> ADP + dUDP (R02098, EC 2.7.4.9). Catalysed by dTMP kinase: tmk.
- dUMP => Deoxyuridine. dUMP + H2O <=> Deoxyuridine + Orthophosphate (R02102, EC 3.1.3.89). Catalysed by 5'-deoxynucleotidase: I607_10980, I607_11035, I607_11375.
- Deoxyuridine => dUMP. ATP + Deoxyuridine <=> ADP + dUMP (R02099, EC 2.7.1.21). Catalysed by thymidine kinase: I607_13475.
- dTMP => Thymidine. dTMP + H2O <=> Thymidine + Orthophosphate (R01569, EC 3.1.3.89). Catalysed by 5'-deoxynucleotidase: I607_10980, I607_11035, I607_11375.
- Thymidine => dTMP. ATP + Thymidine <=> ADP + dTMP (R01567, EC 2.7.1.21). Catalysed by thymidine kinase: I607_13475.
- dTMP => Thymine. dTMP + H2O <=> Thymine + 2-Deoxy-D-ribose 1-phosphate (R12956, EC 3.2.2.10). Catalysed by pyrimidine/purine-5'-nucleotide nucleosidase: I607_04520.
- Thymidine <=> Thymine + 2-Deoxy-D-ribose 1-phosphate. Thymidine + Orthophosphate <=> Thymine + 2-Deoxy-D-ribose 1-phosphate (R01570, EC 2.4.2.2). Catalysed by purine/pyrimidine-nucleoside phosphorylase: I607_05205.
- dTTP => dTMP. dTTP + H2O <=> dTMP + Diphosphate (R11323, EC 3.6.1.9, 3.6.1.-). Catalysed by nucleoside triphosphate diphosphatase: I607_03650; nucleoside triphosphate pyrophosphatase: I607_01265.
- Ureidoacrylate => Aminoacrylate + Carbamate. Ureidoacrylate + H2O <=> Aminoacrylate + Carbamate (R09980, EC 3.5.1.110). Catalysed by ureidoacrylate peracid hydrolase: I607_16320.
- UTP => UMP. UTP + H2O <=> UMP + Diphosphate (R00662, EC 3.6.1.9, 3.6.1.-). Catalysed by nucleoside triphosphate diphosphatase: I607_03650; nucleoside triphosphate pyrophosphatase: I607_01265; UTP pyrophosphatase: I607_06300.
- CTP => CMP. CTP + H2O <=> CMP + Diphosphate (R00515, EC 3.6.1.9, 3.6.1.-). Catalysed by nucleoside triphosphate diphosphatase: I607_03650; nucleoside triphosphate pyrophosphatase: I607_01265.
- CMP => Cytosine. CMP + H2O <=> Cytosine + D-Ribose 5-phosphate (R00510, EC 3.2.2.10). Catalysed by pyrimidine/purine-5'-nucleotide nucleosidase: I607_04520.
- Cytosine <=> Cytidine. Cytidine + Orthophosphate <=> Cytosine + alpha-D-Ribose 1-phosphate (R02296, EC 2.4.2.2). Catalysed by purine/pyrimidine-nucleoside phosphorylase: I607_05205.
- Cytidine => CMP. ATP + Cytidine <=> ADP + CMP (R00513, EC 2.7.1.48). Catalysed by uridine kinase: I607_16470.
- Cytidine => CMP. UTP + Cytidine <=> UDP + CMP (R00516). Catalysed by uridine kinase: I607_16470.
- CMP <=> CDP. ATP + CMP <=> ADP + CDP (R00512, EC 2.7.4.25). Catalysed by CMP/dCMP kinase: I607_10470.
- dCMP => Deoxycytidine. dCMP + H2O <=> Deoxycytidine + Orthophosphate (R01664, EC 3.1.3.89). Catalysed by 5'-deoxynucleotidase: I607_10980, I607_11035, I607_11375.
- dCMP <=> dCDP. ATP + dCMP <=> ADP + dCDP (R01665, EC 2.7.4.25). Catalysed by CMP/dCMP kinase: I607_10470.
- 2'-Deoxy-5-hydroxymethylcytidine-5'-diphosphate => 2'-Deoxy-5-hydroxymethylcytidine-5'-triphosphate. 2'-Deoxy-5-hydroxymethylcytidine-5'-diphosphate + ATP <=> 2'-Deoxy-5-hydroxymethylcytidine-5'-triphosphate + ADP (R00139, EC 2.7.4.6). Catalysed by nucleoside-diphosphate kinase: I607_13000.
- Deoxycytidine => Deoxyuridine. Deoxycytidine + H2O <=> Deoxyuridine + Ammonia (R02485, EC 3.5.4.5). Catalysed by cytidine deaminase: I607_09005.
- dCTP => dUTP. dCTP + H2O <=> dUTP + Ammonia (R02325, EC 3.5.4.13). Catalysed by dCTP deaminase: dcd (I607_11740).
- Cytidine => CMP. GTP + Cytidine <=> GDP + CMP (R00517, EC 2.7.1.48). Catalysed by uridine kinase: I607_16470.
- Cytidine => CMP. dATP + Cytidine <=> dADP + CMP (R01548). Catalysed by uridine kinase: I607_16470.
- Cytidine => Uridine. Cytidine + H2O <=> Uridine + Ammonia (R01878, EC 3.5.4.5). Catalysed by cytidine deaminase: I607_09005.
- Cytidine => CMP. dGTP + Cytidine <=> dGDP + CMP (R02091). Catalysed by uridine kinase: I607_16470.
- Cytidine => CMP. dCTP + Cytidine <=> dCDP + CMP (R02371). Catalysed by uridine kinase: I607_16470.
- Cytidine => CMP. dUTP + Cytidine <=> dUDP + CMP (R02372). Catalysed by uridine kinase: I607_16470.

The pathway described above: Pyrimidine metabolism - Alteromonas mediterranea U4
KEGG pathway amal00240
Class: Metabolism > Nucleotide metabolism

## Modules complete in this genome
- Pyrimidine ribonucleotide biosynthesis, UMP => UDP/UTP,CDP/CTP (M00052)
- Deoxyribonucleotide biosynthesis, ADP/GDP/CDP/UDP => dATP/dGTP/dCTP/dUTP (M00053)
- Pyrimidine degradation, uracil => 3-hydroxypropanoate (M00939)
